One subsystem of allOutput (diCenzo-GC/S_meliloti_pSymA_swapping), a genome-scale metabolic model of an organism or community that the file does not name: 12 reactions and 6 genes.
The model file names no subsystems; reactions are grouped by the subsystem or pathway that their identifiers have in BiGG, VMH, KEGG or MetaCyc, so a group may be only a fragment of its pathway.

1. CTP: 2-C-Methyl-D-erythritol 4-phosphate cytidylyltransferase, EC 2.7.7.60
   CTP + 2-C-methyl-D-erythritol4-phosphate <-> PPi + 4--cytidine5-diphospho-2-C-methyl-D-erythritol  (cytosol)
   Genes: Annotated_BL225C.CDS.8226

2. ATP: 4-(Cytidine 5'-diphospho)-2-C-methyl-D-erythritol, EC 2.7.1.148
   ATP + 4--cytidine5-diphospho-2-C-methyl-D-erythritol <-> ADP + 2-phospho-4--cytidine5-diphospho-2-C-methyl-D-erythritol  (cytosol)
   Genes: Annotated_BL225C.CDS.7601

3. 2-Phospho-4-(cytidine 5'-diphospho)-2-C-methyl-D-erythritol, EC 4.6.1.12
   2-phospho-4--cytidine5-diphospho-2-C-methyl-D-erythritol <-> CMP + 2-C-methyl-D-erythritol2-4-cyclodiphosphate  (cytosol)
   Genes: Annotated_BL225C.CDS.8226

4. 1-Deoxy-D-xylulose-5-phosphate isomeroreductase, EC 1.1.1.267
   NADP + 2-C-methyl-D-erythritol4-phosphate <-> NADPH + H+ + 1-deoxy-D-xylulose5-phosphate  (cytosol)
   Genes: Annotated_BL225C.CDS.9950

5. isopentenyl-diphosphate:NAD(P)+ oxidoreductase, EC 1.17.1.2
   NADPH + H+ + 1-Hydroxy-2-methyl-2-butenyl 4-diphosphate -> NADP + H2O + Isopentenyldiphosphate  (cytosol)
   Genes: Annotated_BL225C.CDS.7670

6. Undecaprenyl diphosphate synthase, EC 2.5.1.31
   8 Isopentenyldiphosphate + Farnesyldiphosphate -> 8 PPi + Bactoprenyl diphosphate  (cytosol)
   Genes: Annotated_BL225C.CDS.8271

7. Hexaprenyl-pyrophosphate-synthase, EC 2.5.1.83
   3 Isopentenyldiphosphate + Farnesyldiphosphate -> 3 PPi + all-trans-Hexaprenyl diphosphate  (cytosol)
   Genes: unknown gene

8. Dimethylallyl-diphosphate:isopentenyl-diphosphate, EC 2.5.1.1
   Isopentenyldiphosphate + DMAPP -> PPi + Geranyldiphosphate  (cytosol)
   Genes: Annotated_BL225C.CDS.10174

9. Geranyl-diphosphate:isopentenyl-diphosphate geranyltrans-transferase, EC 2.5.1.10
   Isopentenyldiphosphate + Geranyldiphosphate -> PPi + Farnesyldiphosphate  (cytosol)
   Genes: Annotated_BL225C.CDS.10174

10. dimethyallyl diphosphate:NADP+ oxidoreductase, EC 1.17.1.2
   NADPH + H+ + 1-Hydroxy-2-methyl-2-butenyl 4-diphosphate -> NADP + H2O + DMAPP  (cytosol)
   Genes: Annotated_BL225C.CDS.7670

11. 1-hydroxy-2-methyl-2-(E)-butenyl 4-diphosphate reductase (dmpp), EC 1.17.1.2
   NADH + H+ + 1-Hydroxy-2-methyl-2-butenyl 4-diphosphate -> NAD + H2O + DMAPP  (cytosol)
   Genes: Annotated_BL225C.CDS.7670

12. 1-hydroxy-2-methyl-2-(E)-butenyl 4-diphosphate reductase (ipdp), EC 1.17.1.2
   NADH + H+ + 1-Hydroxy-2-methyl-2-butenyl 4-diphosphate -> NAD + H2O + Isopentenyldiphosphate  (cytosol)
   Genes: Annotated_BL225C.CDS.7670

Subsystem: Terpenoid backbone biosynthesis